Pathway: Degradation of aromatic compounds - Pusillibacter faecalis
KEGG pathway pfaa01220
Organism: Pusillibacter faecalis (Prokaryotes > Bacteria > Clostridia > Pusillibacter)
Projected from a reference pathway through KEGG orthologs, so not all of it need apply to this organism.
Class: Pathway map

Reactions
  2-Hydroxymuconate <=> gamma-Oxalocrotonate (R03966, EC 5.3.2.6). Catalysed by 4-oxalocrotonate tautomerase: MM59RIKEN_16100.
  2-Hydroxy-2,4-pentadienoate => 4-Hydroxy-2-oxopentanoate. 2-Hydroxy-2,4-pentadienoate + H2O <=> 4-Hydroxy-2-oxopentanoate (R02601, EC 4.2.1.80). Catalysed by 2-keto-4-pentenoate hydratase: MM59RIKEN_21400.
  4-Hydroxy-2-oxopentanoate => Pyruvate + Acetaldehyde. Acetaldehyde + Pyruvate <=> 4-Hydroxy-2-oxopentanoate (R00750, EC 4.1.3.39). Catalysed by 4-hydroxy 2-oxovalerate aldolase: MM59RIKEN_19850.
  Acetaldehyde => Acetyl-CoA. Acetaldehyde + CoA + NAD+ <=> Acetyl-CoA + NADH + H+ (R00228, EC 1.2.1.10). Catalysed by acetaldehyde dehydrogenase / alcohol dehydrogenase: adhE1 (MM59RIKEN_22150).
  2-Hydroxy-5-methyl-cis,cis-muconate <=> 2-Oxo-5-methyl-cis-muconate (R05389, EC 5.3.2.6). Catalysed by 4-oxalocrotonate tautomerase: MM59RIKEN_16100.
  1-Hydroxymethylnaphthalene => 1-Naphthaldehyde. 1-Hydroxymethylnaphthalene + NAD+ <=> 1-Naphthaldehyde + NADH + H+ (R06917, EC 1.1.1.1). Catalysed by acetaldehyde dehydrogenase / alcohol dehydrogenase: adhE1.
  (2-Naphthyl)methanol => 2-Naphthaldehyde. (2-Naphthyl)methanol + NAD+ <=> 2-Naphthaldehyde + NADH + H+ (R06927, EC 1.1.1.1). Catalysed by acetaldehyde dehydrogenase / alcohol dehydrogenase: adhE1.
